Glycolysis / Gluconeogenesis in Saccharomyces cerevisiae
Subsystem of Saccharomyces cerevisiae_ActSeekN--2459.900716071449-2881.031673918169 (SandraCastilloPriego/CarveFungi), a genome-scale metabolic model of Saccharomyces cerevisiae. It holds 22 reactions and 35 genes.
The model file names no subsystems; reactions are grouped by the subsystem or pathway that their identifiers have in BiGG, VMH, KEGG or MetaCyc, so a group may be only a fragment of its pathway.

reaction | equation | compartment | EC | gene rule | PMID
Acetaldehyde:NAD+ oxidoreductase (1.2.1.3|1.2.1.5)_1 | acetaldehyde + H2O + NAD(1-) => acetate + 2 H+ + NADH(2-) | mitochondrion | 1.2.1.3, 1.2.1.5 | NP_010996.2 or NP_015019.1 | -
Acetaldehyde:NADP+ oxidoreductase(1.2.1.4|1.2.1.5|1.2.1.-)_1 | acetaldehyde + H2O + NADP(3-) => acetate + 2 H+ + NADPH(4-) | cytosol | 1.2.1.4, 1.2.1.5, 1.2.1.- | NP_015264.1 | -
Acetate:CoA ligase (AMP-forming) (6.2.1.1)_1 | acetate + ATP(4-) + coenzyme A(4-) => acetyl-CoA(4-) + AMP(2-) + diphosphate(3-) | cytosol | 6.2.1.1 | NP_009347.1 or NP_013254.1 | -
Acetaldehyde:NADP+ oxidoreductase(1.2.1.4|1.2.1.5|1.2.1.-)_1 | acetaldehyde + H2O + NADP(3-) => acetate + 2 H+ + NADPH(4-) | mitochondrion | 1.2.1.4, 1.2.1.5, 1.2.1.- | NP_010996.2 or NP_015019.1 | -
short-chain-fatty-acid---CoA ligase_1 | ATP(4-) + coenzyme A(4-) + pentanoate => AMP(2-) + diphosphate(3-) + pentanoyl-CoA(4-) | peroxisome | 6.2.1.1 | - | -
(S)-Lactate:NAD+ oxidoreductase (1.1.1.27)_1 | H+ + NADH(2-) + pyruvate <=> (S)-lactate + NAD(1-) | peroxisome | 1.1.1.27 | - | -
ethanol:NAD+ oxidoreductase (1.1.1.1|1.1.1.71)_1 | acetaldehyde + H+ + NADH(2-) <=> ethanol + NAD(1-) | cytosol | 1.1.1.1, 1.1.1.71 | NP_011258.2 | -
D-glyceraldehyde-3-phosphate:NAD+ oxidoreductase (phosphorylating) (1.2.1.12|1.2.1.59)_1 | D-glyceraldehyde 3-phosphate(2-) + NAD(1-) + phosphate => 3-phosphonato-D-glyceroyl phosphate(4-) + H+ + NADH(2-) | cytosol | 1.2.1.12, 1.2.1.59 | NP_012542.1 or NP_012483.3 or NP_011708.3 | -
ATP:3-phospho-D-glycerate 1-phosphotransferase (2.7.2.3)_1 | 3-phosphonato-D-glyceroyl phosphate(4-) + ADP(3-) <=> 3-phosphonato-D-glycerate(3-) + ATP(4-) | cytosol | 2.7.2.3 | NP_009938.2 | -
D-phosphoglycerate 2.3-phosphomutase (5.4.2.11|5.4.2.12)_1 | 3-phosphonato-D-glycerate(3-) <=> 2-phosphonato-D-glycerate(3-) | cytosol | 5.4.2.11, 5.4.2.12 | NP_012770.1 or NP_014585.1 or NP_010263.1 or NP_012794.1 | -
2-phospho-D-glycerate hydro-lyase (phosphoenolpyruvate-forming) (4.2.1.11)_1 | 2-phosphonato-D-glycerate(3-) <=> H2O + phosphonatoenolpyruvate | cytosol | 4.2.1.11 | NP_015038.1 or NP_015042.1 or NP_014056.3 or NP_011770.3 or NP_012044.1 | -
ATP:pyruvate 2-O-phosphotransferase (2.7.1.40)_1 | ADP(3-) + H+ + phosphonatoenolpyruvate => ATP(4-) + pyruvate | cytosol | 2.7.1.40 | NP_009362.1 or NP_014992.3 | -
ATP:D-glucose 6-phosphotransferase (2.7.1.1|2.7.1.2)_1 | ATP(4-) + alpha-D-glucose => ADP(3-) + alpha-D-glucose 6-phosphate(2-) + H+ | cytosol | 2.7.1.1, 2.7.1.2 | NP_009890.1 or NP_010804.3 or NP_116711.3 or NP_011261.1 | -
D-Glucose 6-phosphate ketol-isomerase (5.3.1.9)_1 | alpha-D-glucose 6-phosphate(2-) <=> beta-D-fructofuranose 6-phosphate(2-) | cytosol | 5.3.1.9 | NP_009755.1 | -
ATP:D-fructose-6-phosphate 1-phosphotransferase (2.7.1.11)_1 | ATP(4-) + beta-D-fructofuranose 6-phosphate(2-) => ADP(3-) + beta-D-fructofuranose 1,6-bisphosphate(4-) + H+ | cytosol | 2.7.1.11 | NP_011756.1 or NP_013932.1 | -
D-Fructose 1.6-bisphosphate 1-phosphohydrolase (3.1.3.11)_1 | beta-D-fructofuranose 1,6-bisphosphate(4-) + H2O => beta-D-fructofuranose 6-phosphate(2-) + phosphate | cytosol | 3.1.3.11 | NP_013481.3 | -
D-fructose-1.6-bisphosphate D-glyceraldehyde-3-phosphate-lyase (glycerone-phosphate-forming) (4.1.2.13)_1 | beta-D-fructofuranose 1,6-bisphosphate(4-) <=> glycerone phosphate + D-glyceraldehyde 3-phosphate(2-) | cytosol | 4.1.2.13 | NP_012863.1 | -
D-glyceraldehyde-3-phosphate aldose-ketose-isomerase (5.3.1.1)_1 | glycerone phosphate <=> D-glyceraldehyde 3-phosphate(2-) | cytosol | 5.3.1.1 | - | -
D-Glucose 1-phosphate 1.6-phosphomutase (5.4.2.2|5.4.2.5)_1 | alpha-D-glucose 6-phosphate(2-) <=> alpha-D-glucose 1-phosphate(2-) | cytosol | 5.4.2.2, 5.4.2.5 | NP_012795.1 or NP_013823.1 | -
ATP:oxaloacetate carboxy-lyase (transphosphorylating phosphoenolpyruvate-forming) (4.1.1.49)_1 | ATP(4-) + oxaloacetate(2-) => ADP(3-) + CO2 + phosphonatoenolpyruvate | cytosol | 4.1.1.49 | NP_013023.3 | -
short-chain-fatty-acid---CoA ligase_1 | ATP(4-) + coenzyme A(4-) + pentanoate => AMP(2-) + diphosphate(3-) + pentanoyl-CoA(4-) | cytosol | 6.2.1.1 | NP_009347.1 or NP_013254.1 | -
Acetaldehyde:NAD+ oxidoreductase (1.2.1.3|1.2.1.5)_1 | acetaldehyde + H2O + NAD(1-) => acetate + 2 H+ + NADH(2-) | cytosol | 1.2.1.3, 1.2.1.5 | NP_013892.1 or NP_013893.1 or NP_015264.1 | -

Genes: NP_011258.2, NP_012542.1, NP_012483.3, NP_011708.3, NP_013892.1, NP_013893.1, NP_015264.1, NP_010996.2, NP_015019.1, NP_009890.1, NP_010804.3, NP_116711.3, NP_011261.1, NP_011756.1, NP_013932.1, NP_009362.1, NP_014992.3, NP_009938.2, NP_013481.3, NP_013023.3, NP_012863.1, NP_015038.1, NP_015042.1, NP_014056.3, NP_011770.3, NP_012044.1, NP_009755.1, NP_012770.1, NP_014585.1, NP_010263.1, NP_012794.1, NP_012795.1, NP_013823.1, NP_009347.1, NP_013254.1